Cardiolipin Biosynthesis CL(20:2(11Z,14Z)/20:2(11Z,14Z)/20:5(5Z,8Z,11Z,14Z,17Z)/20:5(5Z,8Z,11Z,14Z,17Z)) (SMP0329729)

Organism: Mus musculus
Category: Metabolite Pathway / Metabolic

Summary:
Cardiolipin (CL) is an important component of the inner mitochondrial membrane where it constitutes about 20% of the total lipid composition. It is essential for the optimal function of numerous enzymes that are involved in mitochondrial energy metabolism (Wikipedia). Cardiolipin biosynthesis occurs mainly in the mitochondria, but there also exists an alternative synthesis route for CDP-diacylglycerol that takes place in the endoplasmic reticulum. This second route may supplement this pathway. All membrane-localized enzymes are coloured dark green in the image. First, dihydroxyacetone phosphate (or glycerone phosphate) from glycolysis is used by the cytosolic enzyme glycerol-3-phosphate dehydrogenase [NAD(+)] to synthesize sn-glycerol 3-phosphate. Second, the mitochondrial outer membrane enzyme glycerol-3-phosphate acyltransferase esterifies an acyl-group to the sn-1 position of sn-glycerol 3-phosphate to form 1-acyl-sn-glycerol 3-phosphate (lysophosphatidic acid or LPA). Third, the enzyme 1-acyl-sn-glycerol-3-phosphate acyltransferase converts LPA into phosphatidic acid (PA or 1,2-diacyl-sn-glycerol 3-phosphate) by esterifying an acyl-group to the sn-2 position of the glycerol backbone. PA is then transferred to the inner mitochondrial membrane to continue cardiolipin synthesis. Fourth, magnesium-dependent phosphatidate cytidylyltransferase catalyzes the conversion of PA into CDP-diacylglycerol. Fifth, CDP-diacylglycerol--glycerol-3-phosphate 3-phosphatidyltransferase synthesizes phosphatidylglycerophosphate (PGP). Sixth, phosphatidylglycerophosphatase and protein-tyrosine phosphatase dephosphorylates PGP to form phosphatidylglycerol (PG). Last, cardiolipin synthase catalyzes the synthesis of cardiolipin by transferring a phosphatidyl group from a second CDP-diacylglycerol to PG. It requires a divalent metal cation cofactor.

References:
PMID 3027100, PMID 3755721, PMID 3015943, PMID 1721057, PMID 16682971, PMID 16141072